# One carbon pool by folate - Lactococcus lactis subsp. cremoris UC509.9
KEGG pathway lli00670
Organism: Lactococcus lactis subsp. cremoris UC509.9 (Prokaryotes > Bacteria > Bacilli > Lactococcus)
Projected from a reference pathway through KEGG orthologs, so not all of it need apply to this organism.
Class: Metabolism > Metabolism of cofactors and vitamins

## C1-unit interconversion, prokaryotes (module M00140, complete in this genome)
1. Tetrahydrofolate <=> 5,10-Methylenetetrahydrofolate. 5,10-Methylenetetrahydrofolate + Glycine + H2O <=> Tetrahydrofolate + L-Serine (R00945, EC 2.1.2.1). Catalysed by glycine hydroxymethyltransferase: glyA (uc509_0602).
2. 5,10-Methylenetetrahydrofolate <=> 5,10-Methenyltetrahydrofolate. 5,10-Methylenetetrahydrofolate + NADP+ <=> 5,10-Methenyltetrahydrofolate + NADPH (R01220, EC 1.5.1.5). Catalysed by methylenetetrahydrofolate dehydrogenase (NADP+) / methenyltetrahydrofolate cyclohydrolase: folD (uc509_0884).
3. 5,10-Methenyltetrahydrofolate <=> 10-Formyltetrahydrofolate. 5,10-Methenyltetrahydrofolate + H2O <=> 10-Formyltetrahydrofolate + H+ (R01655, EC 3.5.4.9). Catalysed by methylenetetrahydrofolate dehydrogenase (NADP+) / methenyltetrahydrofolate cyclohydrolase: folD.
4. 10-Formyltetrahydrofolate <=> Tetrahydrofolate. Tetrahydrofolate + Formate + ATP <=> ADP + Orthophosphate + 10-Formyltetrahydrofolate (R00943, EC 6.3.4.3). Catalysed by formate--tetrahydrofolate ligase: fhs (uc509_0971).

## Further reactions
* L-Methionine => S-Adenosyl-L-methionine. Orthophosphate + Diphosphate + S-Adenosyl-L-methionine <=> ATP + L-Methionine + H2O (R00177, EC 2.5.1.6). Catalysed by S-adenosylmethionine synthetase: metK (uc509_1876).
* 5,10-Methylenetetrahydrofolate <=> Dihydrofolate. dUMP + 5,10-Methylenetetrahydrofolate <=> Dihydrofolate + dTMP (R02101, EC 2.1.1.45). Catalysed by thymidylate synthase: thyA (uc509_1494).
* Dihydrofolate <=> Tetrahydrofolate. Tetrahydrofolate + NAD+ <=> Dihydrofolate + NADH + H+ (R00936, EC 1.5.1.3). Catalysed by dihydrofolate reductase: dfrA (uc509_1165).
* Dihydrofolate <=> Tetrahydrofolate. Tetrahydrofolate + NADP+ <=> Dihydrofolate + NADPH + H+ (R00939, EC 1.5.1.3). Catalysed by dihydrofolate reductase: dfrA.
* 5,10-Methylenetetrahydrofolate => 5-Methyltetrahydrofolate. 5-Methyltetrahydrofolate + NAD+ <=> 5,10-Methylenetetrahydrofolate + NADH + H+ (R07168, EC 1.5.1.54). Catalysed by methylenetetrahydrofolate reductase (NADH): metF (uc509_1259).
* Folinic acid => 5,10-Methenyltetrahydrofolate. ATP + Folinic acid + H+ <=> ADP + Orthophosphate + 5,10-Methenyltetrahydrofolate (R02301, EC 6.3.3.2). Catalysed by 5-formyltetrahydrofolate cyclo-ligase: uc509_0162.
* 5,10-Methenyltetrahydrofolate => Tetrahydrofolate. 5'-Phosphoribosylglycinamide + 5,10-Methenyltetrahydrofolate + H2O <=> 5'-Phosphoribosyl-N-formylglycinamide + Tetrahydrofolate (R04326, EC 2.1.2.2). Catalysed by phosphoribosylglycinamide formyltransferase 1: purN (uc509_1471).
* 10-Formyltetrahydrofolate <=> Tetrahydrofolate. 10-Formyltetrahydrofolate + 5'-Phosphoribosylglycinamide <=> Tetrahydrofolate + 5'-Phosphoribosyl-N-formylglycinamide (R04325, EC 2.1.2.2). Catalysed by phosphoribosylglycinamide formyltransferase 1: purN.
* 10-Formyltetrahydrofolate <=> Tetrahydrofolate. 10-Formyltetrahydrofolate + 1-(5'-Phosphoribosyl)-5-amino-4-imidazolecarboxamide <=> Tetrahydrofolate + 1-(5'-Phosphoribosyl)-5-formamido-4-imidazolecarboxamide (R04560, EC 2.1.2.3). Catalysed by phosphoribosylaminoimidazolecarboxamide formyltransferase / IMP cyclohydrolase: purH (uc509_1465).
* Folate => Tetrahydrofolate. Tetrahydrofolate + 2 NAD+ <=> Folate + 2 NADH + 2 H+ (R00937, EC 1.5.1.3). Catalysed by dihydrofolate reductase: dfrA.
* Folate => Tetrahydrofolate. Tetrahydrofolate + 2 NADP+ <=> Folate + 2 NADPH + 2 H+ (R00940, EC 1.5.1.3). Catalysed by dihydrofolate reductase: dfrA.
* Folate <=> Dihydrofolate. Dihydrofolate + NAD+ <=> Folate + NADH + H+ (R02235, EC 1.5.1.3). Catalysed by dihydrofolate reductase: dfrA.
* Folate <=> Dihydrofolate. Dihydrofolate + NADP+ <=> Folate + NADPH + H+ (R02236, EC 1.5.1.3). Catalysed by dihydrofolate reductase: dfrA.

## Other genes on the map
* pdhD (uc509_0031): dihydrolipoamide dehydrogenase [K00382; EC 1.8.1.4]

## Modules complete in this genome
* Tetrahydrofolate biosynthesis, GTP => THF (M00126)
* C1-unit interconversion, prokaryotes (M00140)
